One subsystem of Lactobacillus rhamnosus strain Lr044 (Tjmoutinho/Lactobacillus), a genome-scale metabolic model of Lacticaseibacillus rhamnosus: 3 reactions and 4 genes.
The model file names no subsystems; reactions are grouped by the subsystem or pathway that their identifiers have in BiGG, VMH, KEGG or MetaCyc, so a group may be only a fragment of its pathway.

1. galactarate hydro-lyase (5-dehydro-4-deoxy-D-glucarate-forming), EC 4.2.1.42
   D-Mucic acid → H2O + 5-Dehydro-4-deoxy-D-glucarate  (cytosol)
   Genes: 47715__SBML_DOTbSBML_DOT__peg_._3099

2. L-ascorbate 6-phosphate lactonase, EC 3.1.1.-
   H2O + L-Ascorbate 6-phosphate → 3-keto-L-gulonate-6-phosphate  (cytosol)
   Genes: 47715__SBML_DOTbSBML_DOT__peg_._1138 or 47715__SBML_DOTbSBML_DOT__peg_._51

3. rxn07493, EC 2.7.7.-, 2.7.7.69
   Phosphate + H+ + GDP-L-galactose ⇌ GDP + L-Galactose 1-phosphate  (cytosol)
   Genes: 47715__SBML_DOTbSBML_DOT__peg_._3319

Subsystem: Ascorbate and aldarate metabolism